Path2Models BMID000000141907: Lysine degradation
Organism: Caldilinea aerophila (strain DSM 14535 / JCM 11387 / NBRC 104270 / STL-6-O1)
4 reactions and 6 genes.
The model assigns no subsystems; reactions are grouped by the KEGG pathway of their KEGG reaction, so a group may be only a fragment of its pathway. Arrows are two-way because the pipeline did not curate directions.

- H(+) + NADH(2-) + acetoacetyl-CoA(4-) <-> (S)-3-hydroxybutanoyl-CoA(4-) + NAD(+) in the intracellular. (S)-3-Hydroxybutanoyl-CoA:NAD+ oxidoreductase (EC 1.1.1.157, 1.1.1.211, 1.1.1.35), encoded by CLDAP_10720.
- H2O + crotonoyl-CoA(4-) <-> (S)-3-hydroxybutanoyl-CoA(4-) in the intracellular. (S)-3-Hydroxybutanoyl-CoA hydro-lyase (EC 4.2.1.-, 4.2.1.116, 4.2.1.17, 4.2.1.55), encoded by CLDAP_07100.
- CoA + acetoacetyl-CoA(4-) <-> 2 acetyl-CoA(4-) in the intracellular. Acetyl-CoA:acetyl-CoA C-acetyltransferase (EC 2.3.1.16, 2.3.1.9), encoded by CLDAP_24690 or CLDAP_27990 or CLDAP_39530.
- dihydrolipoylprotein + glutaryl-CoA(5-) <-> CoA + [Dihydrolipoyllysine-residue succinyltransferase] S-glutaryldihydrolipoyllysine in the intracellular. Glutaryl-CoA:dihydrolipoamide S-succinyltransferase (EC 2.3.1.61), encoded by CLDAP_39190.

Genes: CLDAP_10720, CLDAP_07100, CLDAP_24690, CLDAP_27990, CLDAP_39530, CLDAP_39190